# Degradation of aromatic compounds - Arenibacter antarcticus
KEGG pathway aanr01220
Organism: Arenibacter antarcticus (Prokaryotes > Bacteria > Bacteroidota > Arenibacter)
The steps and any description are KEGG's general ones. This genome's genes are matched to them by orthology.
Only part of this genome's gene assignments is listed here.
Class: Pathway map

[Reactions]
* epsilon-Caprolactone => 6-Hydroxyhexanoic acid. epsilon-Caprolactone + H2O <=> 6-Hydroxyhexanoic acid (R03751, EC 3.1.1.17). Catalysed by gluconolactonase: gnl (KCTC52924_02475).
